One subsystem of Path2Models BMID000000140931, a genome-scale metabolic model of Elusimicrobium minutum (strain Pei191): 3 reactions and 1 gene.
The model assigns no subsystems; reactions are grouped by the KEGG pathway of their KEGG reaction, so a group may be only a fragment of its pathway. Arrows are two-way because the pipeline did not curate directions.

- H(+) + ATP + flavin mononucleotide ⇌ diphosphate(3-) + FAD in the intracellular. ATP:FMN adenylyltransferase (EC 2.7.7.2), encoded by Emin_0677. KEGG R00161.
- H(+) + flavin mononucleotide + ADP ⇌ riboflavin + ATP in the intracellular. ATP:riboflavin 5'-phosphotransferase (EC 2.7.1.26), encoded by Emin_0677. KEGG R00549.
- H(+) + CDP + flavin mononucleotide ⇌ riboflavin + CTP(3-) in the intracellular. CTP:riboflavin 5'-phosphotransferase (EC 2.7.1.161), encoded by Emin_0677. KEGG R08574.

Subsystem: Riboflavin metabolism